One subsystem of AGORA2 Rhodococcus erythropolis XP, a genome-scale metabolic model of Rhodococcus erythropolis XP, version 2.01: 160 reactions and 110 genes.

1. Demand for ATP, Cytosolic
   ATP + Water -> ADP + proton + hydrogenphosphate  (cytosol)

2. DNA replication
   -> DNA replication  (cytosol)
   Genes: KEI_RS0113990 and KEI_RS0111310 and KEI_RS0121470 and unknown gene and KEI_RS0128255 and KEI_RS0125535 and unknown genes and (KEI_RS0128610 or KEI_RS0110440) and KEI_RS0103260 and KEI_RS0111350 and KEI_RS0113995 and KEI_RS0113340 and KEI_RS0125530 and KEI_RS0105920 and KEI_RS0127900 and KEI_RS0124275 and unknown gene and KEI_RS0111355 and KEI_RS0111315 and KEI_RS0127030 and KEI_RS0121760 and unknown gene

3. Protein biosynthesis
   -> Protein biosynthesis  (cytosol)
   Genes: KEI_RS0119310 and KEI_RS0119440 and KEI_RS0119255 and KEI_RS0124300 and (KEI_RS0103130 or KEI_RS0110435) and (KEI_RS0100630 or KEI_RS0103120) and (KEI_RS0108255 or KEI_RS0119160 or KEI_RS0121490) and KEI_RS0119275 and KEI_RS0100580 and KEI_RS0119280 and KEI_RS0125720 and unknown gene and KEI_RS0102925 and KEI_RS0121485 and KEI_RS0114740 and KEI_RS0119355 and KEI_RS0125725 and KEI_RS0110445 and KEI_RS0119300 and KEI_RS0100380 and (KEI_RS0103105 or KEI_RS0129110) and KEI_RS0119250 and KEI_RS0114855 and KEI_RS0129140 and (KEI_RS0103100 or KEI_RS37100) and KEI_RS0128375 and KEI_RS0119975 and KEI_RS0124115 and KEI_RS0119265 and (KEI_RS0123725 or KEI_RS0115520) and KEI_RS0125740 and KEI_RS0124140 and KEI_RS0119365 and KEI_RS0115100 and KEI_RS0121520 and KEI_RS0119315 and KEI_RS0100375 and unknown gene and KEI_RS0121795 and KEI_RS0122440 and KEI_RS0119325 and KEI_RS37070 and KEI_RS0121860 and KEI_RS0119230 and KEI_RS0112360 and KEI_RS0119305 and (KEI_RS0119290 or KEI_RS0103125) and KEI_RS0125735 and KEI_RS0100595 and KEI_RS0119360 and KEI_RS0119445 and KEI_RS0119260 and KEI_RS0119375 and (KEI_RS37095 or KEI_RS0103115) and KEI_RS36950 and KEI_RS0119235 and KEI_RS0119225 and KEI_RS0125620 and KEI_RS0121600 and KEI_RS0119240 and KEI_RS0128405 and unknown gene and KEI_RS0110430 and KEI_RS0123885 and KEI_RS0121955 and KEI_RS0119215 and KEI_RS0119245 and KEI_RS0111130 and unknown gene and KEI_RS0128245 and KEI_RS0128380 and KEI_RS0119285 and KEI_RS0100585 and KEI_RS0119320 and unknown gene and KEI_RS0119220 and KEI_RS0127085

4. RNA transcription
   -> RNA transcription  (cytosol)
   Genes: unknown gene and KEI_RS0111305 and (KEI_RS0114485 or KEI_RS0121810) and unknown gene and KEI_RS0122375 and unknown gene and KEI_RS0121735 and KEI_RS0119370 and KEI_RS0100515 and KEI_RS0111205 and KEI_RS0123450 and unknown gene and KEI_RS0100520

Boundary reactions, cytosol, leaves the system: 2-(Hydroxymethyl)phenol; 4-Hydroxy-benzyl alcohol; 5-deoxyribose; S-Adenosyl-4-methylthio-2-oxobutanoate; Biotin; 5-Deoxyadenosine; teichuronic acid (GlcA + GalNac, 45 repeating unit); [ThiS protein].

Boundary reactions, extracellular space, both ways: 2-Hydroxyphenylacetate; (3,4-dihydroxyphenyl)acetate; 3-Hydroxyphenylacetate; 4-Aminobutanoate; L-cysteate(1-); Acetate; Acetaldehyde; N-acetyl-D-glucosamine; Adenosylcobalamin; 2-Oxoglutarate; D-alanine; L-alanine; L-alanyl-L-aspartate; L-alanyl-L-glutamine; L-alanyl-L-glutamate; L-alanylglycine; L-alanyl-L-histidine; L-alanyl-L-leucine; L-alanyl-L-threonine; Allantoin; Arbutin; L-arginine; arsenite; arsenate; Biotin; butanesulfonate; benzoate; Benzamide; calcium(2+); Cob(I)alamin; Cob(II)alamin; Cadmium; L-cysteinylglycine; Choline; Citrate; Chloride; Carbon dioxide; Co2+; cytosine; Cu2+; 2,3-dihydroxicinnamic acid; 3-(2,3-Dihydroxyphenyl)propanoate; 2-deoxy-D-ribose; Ethanolamine; ethanesulfonate; Ethanol; Fe2+; Fe3+; D-Fructose; Fumarate; galactitol; D-Glucosamine; glycolaldehyde; D-glucose; D-gluconate; L-glutamine; L-glutamate; Glycine; Glycyl-L-asparagine; Glycyl-L-aspartate; glycine betaine; Glycerol; Glycerol 3-phosphate; Gly-Cys; Glycyl-L-glutamine; Glycyl-L-glutamate; Glycylleucine; Glycyl-L-methionine; Glycylphenylalanine; Glycylproline; Glycyl-L-tyrosine; proton; Water; hexanesulfonate; Hg2+; Hypoxanthine; Isochorismate; L-isoleucine; Chicory inulin; Isethionic acid; potassium; L-lactate; L-leucine; L-lysine; L-malate; Maltose; Maltohexaose; maltotriose; D-Mannose; D-Methionine; L-methionine; L-methionyl-L-alanine; L-methionine-R-sulfoxide; L-Methionine Sulfoxide; magnesium; Mn2+; D-Mannitol; 3-(n-Morpholino)Propanesulfonic Acid; Menaquinone 8; methanesulfonate; Sodium; Ammonium; nickel; Nitrite; Nitrate; O2; octadecanoate (n-C18:0); Ornithine; oxalate(2-); phenylacetate; Lead; L-phenylalanine; Protoheme; hydrogenphosphate; Pimelate; Propionate; Diphosphate; L-proline; Pyruvate; R406; R788 (Fostamatinib); D-ribose; Riboflavin; Salicin; D-glucitol; D-serine; L-serine; sulfate; Spermidine; Succinate; Sucrose; sulfoacetate; Taurine; Thiamin; Trehalose; L-tryptophan; thiosulfate(2-); L-tyrosine; uracil; Urea; L-valine; Xanthine; aldehydo-D-xylose; Zinc.

Boundary reactions, cytosol, both ways: Produced biomass; Peptidoglycan polymer (n-1 subunits); Sulfur; Thiocarboxy-[ThiS protein].

Subsystem: Exchange/demand reaction